sucrose biosynthesis II in an organism or community that the file does not name
Subsystem of filtered-Reactions.tbl (DriesClose/Validation-PaRMMoSaHN), a genome-scale metabolic model of an organism or community that the file does not name. It holds 16 reactions and 9 genes.

1. D-Ribose 1,5-phosphomutase (rxn00778_c0), EC 5.4.2.7, 2.7.5.6
   Ribose 1-phosphate ⇌ ribose-5-phosphate  (cytosol)
   Genes: OCPOBL_01115 or OCPOBL_11070 or OCPOBL_15870 or OCPOBL_27565

2. alpha-D-Hexose 1-phosphate 1,6-phosphomutase (rxn02379_c0), EC 5.4.2.2, 2.7.5.1
   alpha-D-Hexose 1-phosphate ⇌ alpha-D-Hexose 6-phosphate  (cytosol)
   Genes: OCPOBL_27565

3. 1,4-alpha-D-Glucan:orthophosphate alpha-D-glucosyltransferase (rxn06096_c0), EC 2.4.1.1
   Phosphate + Starch → Glucose-1-phosphate + Amylose  (cytosol)
   Genes: OCPOBL_18575

4. alpha-D-Glucose 1-phosphate 1,6-phosphomutase (rxn00704_c0), EC 5.4.2.2, 2.7.5.1
   Glucose-1-phosphate ⇌ D-glucose-6-phosphate  (cytosol)
   Genes: OCPOBL_27565

5. D-glucose-6-phosphate aldose-ketose-isomerase (rxn00558_c0), EC 5.3.1.9
   D-glucose-6-phosphate ⇌ D-fructose-6-phosphate  (cytosol)
   Genes: OCPOBL_16605 or OCPOBL_20340

6. beta-D-Glucose 6-phosphate ketol-isomerase (rxn02380_c0), EC 5.3.1.9
   beta-D-Glucose 6-phosphate ⇌ D-fructose-6-phosphate  (cytosol)
   Genes: OCPOBL_16605 or OCPOBL_20340

7. alpha-D-Glucose 6-phosphate ketol-isomerase (rxn01977_c0), EC 5.3.1.9
   D-glucose-6-phosphate ⇌ beta-D-Glucose 6-phosphate  (cytosol)
   Genes: OCPOBL_16605 or OCPOBL_20340

8. alpha-D-glucose 1,6-phosphomutase (rxn12204_c0), EC 5.4.2.2, 2.7.5.1
   Glucose-1-phosphate ⇌ beta-D-Glucose 6-phosphate  (cytosol)
   Genes: OCPOBL_27565

9. glycogen phosphorylase (rxn10363_c0), EC 2.4.1.1
   Phosphate + branching glycogen ⇌ Glucose-1-phosphate + glycogen(n-1)branch  (cytosol)
   Genes: OCPOBL_18575

10. Amylomaltase (maltotriose) (rxn08126_c0), EC 2.4.1.25, 2.4.1.3
   Maltose + Amylotriose ⇌ D-Glucose + Maltotetraose  (cytosol)
   Genes: OCPOBL_01480 or OCPOBL_12160

11. Amylomaltase (maltotetraose) (rxn08127_c0), EC 2.4.1.25, 2.4.1.3
   Maltose + Maltotetraose ⇌ D-Glucose + Maltopentaose  (cytosol)
   Genes: OCPOBL_01480 or OCPOBL_12160

12. Amylomaltase (maltopentaose) (rxn08128_c0), EC 2.4.1.25, 2.4.1.3
   Maltose + Maltopentaose ⇌ D-Glucose + Maltohexaose  (cytosol)
   Genes: OCPOBL_01480 or OCPOBL_12160

13. Amylomaltase (maltohexaose) (rxn08129_c0), EC 2.4.1.25, 2.4.1.3
   Maltose + Maltohexaose ⇌ D-Glucose + Maltoheptaose  (cytosol)
   Genes: OCPOBL_01480 or OCPOBL_12160

14. D-Ribose 1,5-phosphomutase (rxn15115_c0), EC 5.4.2.7, 2.7.5.6
   Ribose 1-phosphate ⇌ alpha-D-Ribose 5-phosphate  (cytosol)
   Genes: OCPOBL_01115 or OCPOBL_11070 or OCPOBL_15870 or OCPOBL_27565

15. alpha-D-Glucose 6-phosphate ketol-isomerase (rxn15364_c0), EC 5.3.1.9
   6-O-phosphonato-alpha-D-glucopyranose ⇌ 6-O-phosphonato-beta-D-fructofuranose  (cytosol)
   Genes: OCPOBL_16605 or OCPOBL_20340

16. R06185 (rxn15594_c0), EC 2.4.1.1
   Phosphate + Dextrin → Glucose-1-phosphate + Amylose  (cytosol)
   Genes: OCPOBL_18575